One subsystem of GCF_009874055.1 (pascalaldo/bigg_models_data), a genome-scale metabolic model of an organism or community that the file does not name: 3 reactions and 3 genes.
The model file names no subsystems; reactions are grouped by the subsystem or pathway that their identifiers have in BiGG, VMH, KEGG or MetaCyc, so a group may be only a fragment of its pathway.

- H2O + 1D-myo-Inositol 1-phosphate -> Myo-Inositol + Phosphate in the cytosol. Myo-inositol 1-phosphatase, encoded by CLOINNGCF_009874055_05725.
- N-Acetyl-D-glucosamine 1-phosphate + UTP + H+ -> Diphosphate + UDP-N-acetyl-D-glucosamine in the cytosol. UDP-N-acetylglucosamine diphosphorylase, encoded by CLOINNGCF_009874055_08375.
- Phosphoenolpyruvate + UDP-N-acetyl-D-glucosamine -> Phosphate + UDP-N-acetyl-3-O-(1-carboxyvinyl)-D-glucosamine in the cytosol. UDP-N-acetylglucosamine 1-carboxyvinyltransferase, encoded by CLOINNGCF_009874055_16855.

Genes: CLOINNGCF_009874055_05725, CLOINNGCF_009874055_16855, CLOINNGCF_009874055_08375

Subsystem: Cell Wall/Membrane/Envelope Metabolism